Cardiolipin Biosynthesis CL(18:1(9Z)/22:5(7Z,10Z,13Z,16Z,19Z)/22:5(7Z,10Z,13Z,16Z,19Z)/22:6(4Z,7Z,10Z,13Z,16Z,19Z)) (SMP0079429, PW080445)

Organism: Bos taurus
Category: Metabolic
Propagated by homology from PW030108

Steps
1. NADH + Dihydroxyacetone phosphate + Hydrogen Ion => NAD + Glycerol 3-phosphate; catalyst: Glycerol-3-phosphate dehydrogenase [NAD(+)], cytoplasmic (GPD1)
2. Oleoyl-CoA + Glycerol 3-phosphate => Coenzyme A + LPA(18:1(9Z)/0:0); catalyst: Dihydroxyacetone phosphate acyltransferase (GNPAT)
3. Clupanodonoyl-CoA + LPA(18:1(9Z)/0:0) => Coenzyme A + PA(18:1(9Z)/22:5(7Z,10Z,13Z,16Z,19Z)); catalyst: 1-acyl-sn-glycerol-3-phosphate acyltransferase delta (AGPAT4)
4. Transport: PA(18:1(9Z)/22:5(7Z,10Z,13Z,16Z,19Z)) [Mitochondrial Outer Membrane] => PA(18:1(9Z)/22:5(7Z,10Z,13Z,16Z,19Z)) [Mitochondrial Inner Membrane]
5. Cytidine triphosphate + PA(18:1(9Z)/22:5(7Z,10Z,13Z,16Z,19Z)) => CDP-DG(18:1(9Z)/22:5(7Z,10Z,13Z,16Z,19Z)) + Pyrophosphate; catalyst: Phosphatidate cytidylyltransferase 2 (CDS2); EC 2.7.7.41
6. CDP-DG(18:1(9Z)/22:5(7Z,10Z,13Z,16Z,19Z)) + Glycerol 3-phosphate => Cytidine monophosphate + PGP(18:1(9Z)/22:5(7Z,10Z,13Z,16Z,19Z)); catalyst: CDP-diacylglycerol--glycerol-3-phosphate 3-phosphatidyltransferase, mitochondrial (PGS1); EC 2.7.8.5
7. Water + PGP(18:1(9Z)/22:5(7Z,10Z,13Z,16Z,19Z)) => PG(18:1(9Z)/22:5(7Z,10Z,13Z,16Z,19Z)) + Phosphate; catalyst: Protein tyrosine phosphatase, mitochondrial 1 (PTPMT1)
8. PG(18:1(9Z)/22:5(7Z,10Z,13Z,16Z,19Z)) + CDP-DG(22:5(7Z,10Z,13Z,16Z,19Z)/22:6(4Z,7Z,10Z,13Z,16Z,19Z)) => CL(18:1(9Z)/22:5(7Z,10Z,13Z,16Z,19Z)/22:5(7Z,10Z,13Z,16Z,19Z)/22:6(4Z,7Z,10Z,13Z,16Z,19Z)) + Cytidine monophosphate; catalyst: CRLS1 protein (CRLS1)

Linked pathways
Glycolysis via Dihydroxyacetone phosphate

Proteins
Glycerol-3-phosphate dehydrogenase [NAD(+)], cytoplasmic (GPD1, Q5EA88); Phosphatidate cytidylyltransferase 2 (CDS2, A0JNC1); Dihydroxyacetone phosphate acyltransferase (GNPAT, A4IF87); CDP-diacylglycerol--glycerol-3-phosphate 3-phosphatidyltransferase, mitochondrial (PGS1, Q2KJ28); CRLS1 protein (CRLS1, A5PJS7); Protein tyrosine phosphatase, mitochondrial 1 (PTPMT1, Q2NKZ7); 1-acyl-sn-glycerol-3-phosphate acyltransferase delta (AGPAT4, Q5E9R2)

Metabolites
CDP-DG(18:1(9Z)/22:5(7Z,10Z,13Z,16Z,19Z)); CDP-DG(22:5(7Z,10Z,13Z,16Z,19Z)/22:6(4Z,7Z,10Z,13Z,16Z,19Z)); CL(18:1(9Z)/22:5(7Z,10Z,13Z,16Z,19Z)/22:5(7Z,10Z,13Z,16Z,19Z)/22:6(4Z,7Z,10Z,13Z,16Z,19Z)); Clupanodonoyl-CoA; Coenzyme A; Cytidine monophosphate; Cytidine triphosphate; Dihydroxyacetone phosphate; Glycerol 3-phosphate; Hydrogen Ion; LPA(18:1(9Z)/0:0); NAD; NADH; Oleoyl-CoA; PA(18:1(9Z)/22:5(7Z,10Z,13Z,16Z,19Z)); PG(18:1(9Z)/22:5(7Z,10Z,13Z,16Z,19Z)); PGP(18:1(9Z)/22:5(7Z,10Z,13Z,16Z,19Z)); Phosphate; Pyrophosphate; Water

Description
Cardiolipin (CL) is an important component of the inner mitochondrial membrane where it constitutes about 20% of the total lipid composition. It is essential for the optimal function of numerous enzymes that are involved in mitochondrial energy metabolism. (Wikipedia) Cardiolipin biosynthesis occurs mainly in the mitochondria, but there also exists an alternative synthesis route for CDP-diacylglycerol that takes place in the endoplasmic reticulum. This second route may supplement this pathway. All membrane-localized enzymes are coloured dark green in the image. First, dihydroxyacetone phosphate (or glycerone phosphate) from glycolysis is used by the cytosolic enzyme glycerol-3-phosphate dehydrogenase [NAD(+)] to synthesize sn-glycerol 3-phosphate. Second, the mitochondrial outer membrane enzyme glycerol-3-phosphate acyltransferase esterifies an acyl-group to the sn-1 position of sn-glycerol 3-phosphate to form 1-acyl-sn-glycerol 3-phosphate (lysophosphatidic acid or LPA). Third, the enzyme 1-acyl-sn-glycerol-3-phosphate acyltransferase converts LPA into phosphatidic acid (PA or 1,2-diacyl-sn-glycerol 3-phosphate) by esterifying an acyl-group to the sn-2 position of the glycerol backbone. PA is then transferred to the inner mitochondrial membrane to continue cardiolipin synthesis. Fourth, magnesium-dependent phosphatidate cytidylyltransferase catalyzes the conversion of PA into CDP-diacylglycerol. Fifth, CDP-diacylglycerol--glycerol-3-phosphate 3-phosphatidyltransferase synthesizes phosphatidylglycerophosphate (PGP). Sixth, phosphatidylglycerophosphatase and protein-tyrosine phosphatase dephosphorylates PGP to form phosphatidylglycerol (PG). Last, cardiolipin synthase catalyzes the synthesis of cardiolipin by transferring a phosphatidyl group from a second CDP-diacylglycerol to PG. It requires a divalent metal cation cofactor.

References
PMID 22409430